Cardiolipin Biosynthesis CL(20:4(5Z,8Z,11Z,14Z)/22:5(7Z,10Z,13Z,16Z,19Z)/22:6(4Z,7Z,10Z,13Z,16Z,19Z)/22:5(4Z,7Z,10Z,13Z,16Z)) (SMP0029789, PW030666)

Organism: Homo sapiens
Category: Metabolic

Description
Cardiolipin (CL) is an important component of the inner mitochondrial membrane where it constitutes about 20% of the total lipid composition. It is essential for the optimal function of numerous enzymes that are involved in mitochondrial energy metabolism. (Wikipedia) Cardiolipin biosynthesis occurs mainly in the mitochondria, but there also exists an alternative synthesis route for CDP-diacylglycerol that takes place in the endoplasmic reticulum. This second route may supplement this pathway. All membrane-localized enzymes are coloured dark green in the image. First, dihydroxyacetone phosphate (or glycerone phosphate) from glycolysis is used by the cytosolic enzyme glycerol-3-phosphate dehydrogenase [NAD(+)] to synthesize sn-glycerol 3-phosphate. Second, the mitochondrial outer membrane enzyme glycerol-3-phosphate acyltransferase esterifies an acyl-group to the sn-1 position of sn-glycerol 3-phosphate to form 1-acyl-sn-glycerol 3-phosphate (lysophosphatidic acid or LPA). Third, the enzyme 1-acyl-sn-glycerol-3-phosphate acyltransferase converts LPA into phosphatidic acid (PA or 1,2-diacyl-sn-glycerol 3-phosphate) by esterifying an acyl-group to the sn-2 position of the glycerol backbone. PA is then transferred to the inner mitochondrial membrane to continue cardiolipin synthesis. Fourth, magnesium-dependent phosphatidate cytidylyltransferase catalyzes the conversion of PA into CDP-diacylglycerol. Fifth, CDP-diacylglycerol--glycerol-3-phosphate 3-phosphatidyltransferase synthesizes phosphatidylglycerophosphate (PGP). Sixth, phosphatidylglycerophosphatase and protein-tyrosine phosphatase dephosphorylates PGP to form phosphatidylglycerol (PG). Last, cardiolipin synthase catalyzes the synthesis of cardiolipin by transferring a phosphatidyl group from a second CDP-diacylglycerol to PG. It requires a divalent metal cation cofactor.

Proteins
Phosphatidate cytidylyltransferase 2 (CDS2, O95674); Cardiolipin synthase (CRLS1, Q9UJA2); CDP-diacylglycerol--glycerol-3-phosphate 3-phosphatidyltransferase, mitochondrial (PGS1, Q32NB8); Glycerol-3-phosphate acyltransferase 1, mitochondrial (GPAM, Q9HCL2); Glycerol-3-phosphate dehydrogenase [NAD(+)], cytoplasmic (GPD1, P21695); Phosphatidylglycerophosphatase and protein-tyrosine phosphatase 1 (PTPMT1, Q8WUK0); 1-acyl-sn-glycerol-3-phosphate acyltransferase epsilon (AGPAT5, Q9NUQ2)

Metabolites
Arachidonyl-CoA; CDP-DG(20:4(5Z,8Z,11Z,14Z)/22:5(7Z,10Z,13Z,16Z,19Z)); CDP-DG(22:6(4Z,7Z,10Z,13Z,16Z,19Z)/22:5(4Z,7Z,10Z,13Z,16Z)); CL(20:4(5Z,8Z,11Z,14Z)/22:5(7Z,10Z,13Z,16Z,19Z)/22:6(4Z,7Z,10Z,13Z,16Z,19Z)/22:5(4Z,7Z,10Z,13Z,16Z)); Clupanodonoyl-CoA; Coenzyme A; Cytidine monophosphate; Cytidine triphosphate; Dihydroxyacetone phosphate; Glycerol 3-phosphate; Hydrogen Ion; LPA(20:4(5Z,8Z,11Z,14Z)/0:0); NAD; NADH; PA(20:4(5Z,8Z,11Z,14Z)/22:5(7Z,10Z,13Z,16Z,19Z)); PG(20:4(5Z,8Z,11Z,14Z)/22:5(7Z,10Z,13Z,16Z,19Z)); PGP(20:4(5Z,8Z,11Z,14Z)/22:5(7Z,10Z,13Z,16Z,19Z)); Phosphate; Pyrophosphate; Water

Reactions and transport
1. NADH + Dihydroxyacetone phosphate + Hydrogen Ion => NAD + Glycerol 3-phosphate; catalysed by Glycerol-3-phosphate dehydrogenase [NAD(+)], cytoplasmic (GPD1)
2. Arachidonyl-CoA + Glycerol 3-phosphate => Coenzyme A + LPA(20:4(5Z,8Z,11Z,14Z)/0:0); catalysed by Glycerol-3-phosphate acyltransferase 1, mitochondrial (GPAM)
3. Clupanodonoyl-CoA + LPA(20:4(5Z,8Z,11Z,14Z)/0:0) => Coenzyme A + PA(20:4(5Z,8Z,11Z,14Z)/22:5(7Z,10Z,13Z,16Z,19Z)); catalysed by 1-acyl-sn-glycerol-3-phosphate acyltransferase epsilon (AGPAT5)
4. Cytidine triphosphate + PA(20:4(5Z,8Z,11Z,14Z)/22:5(7Z,10Z,13Z,16Z,19Z)) => CDP-DG(20:4(5Z,8Z,11Z,14Z)/22:5(7Z,10Z,13Z,16Z,19Z)) + Pyrophosphate; catalysed by Phosphatidate cytidylyltransferase 2 (CDS2); EC 2.7.7.41
5. CDP-DG(20:4(5Z,8Z,11Z,14Z)/22:5(7Z,10Z,13Z,16Z,19Z)) + Glycerol 3-phosphate => Cytidine monophosphate + PGP(20:4(5Z,8Z,11Z,14Z)/22:5(7Z,10Z,13Z,16Z,19Z)); catalysed by CDP-diacylglycerol--glycerol-3-phosphate 3-phosphatidyltransferase, mitochondrial (PGS1); EC 2.7.8.5
6. PGP(20:4(5Z,8Z,11Z,14Z)/22:5(7Z,10Z,13Z,16Z,19Z)) + Water => PG(20:4(5Z,8Z,11Z,14Z)/22:5(7Z,10Z,13Z,16Z,19Z)) + Phosphate; catalysed by Phosphatidylglycerophosphatase and protein-tyrosine phosphatase 1 (PTPMT1)
7. PG(20:4(5Z,8Z,11Z,14Z)/22:5(7Z,10Z,13Z,16Z,19Z)) + CDP-DG(22:6(4Z,7Z,10Z,13Z,16Z,19Z)/22:5(4Z,7Z,10Z,13Z,16Z)) => Cytidine monophosphate + CL(20:4(5Z,8Z,11Z,14Z)/22:5(7Z,10Z,13Z,16Z,19Z)/22:6(4Z,7Z,10Z,13Z,16Z,19Z)/22:5(4Z,7Z,10Z,13Z,16Z)); catalysed by Cardiolipin synthase (CRLS1)

Linked pathways
Glycolysis via Dihydroxyacetone phosphate

References
PMID 16678169, PMID 21173190, PMID 22409430, PMID 18238778, PMID 16460752, PMID 24549054, PMID 7772607, PMID 14702039, PMID 17974005